One subsystem of 1263006.0 (lanl/friendlyNets), a genome-scale metabolic model of Firmicutes bacterium CAG:170: 11 reactions and 8 genes.
The model file names no subsystems; reactions are grouped by the subsystem or pathway that their identifiers have in BiGG, VMH, KEGG or MetaCyc, so a group may be only a fragment of its pathway.

1. Phosphoenolpyruvate:D-erythrose-4-phosphate C-(1-carboxyvinyl)transferase (phosphate hydrolysing, 2-carboxy-2-oxoethyl-forming), EC 2.5.1.54, 4.1.2.15
   H2O + Phosphoenolpyruvate + D-Erythrose4-phosphate -> Phosphate + DAHP  (cytosol)
   Genes: CDB87487.1

2. 2-Dehydro-3-deoxy-D-arabino-heptonate 7-phosphate phosphate-lyase (cyclyzing), EC 4.2.3.4
   DAHP -> 5-Dehydroquinate + Phosphate  (cytosol)
   Genes: CDB87485.1

3. 3-Dehydroquinate hydro-lyase, EC 4.2.1.10
   5-Dehydroquinate -> 3-Dehydroshikimate + H2O  (cytosol)
   Genes: CDB87480.1

4. Shikimate:NADP+ 3-oxidoreductase, EC 1.1.1.25, 1.1.1.282
   NADPH + H+ + 3-Dehydroshikimate -> NADP + Shikimate  (cytosol)

5. ATP:shikimate 3-phosphotransferase, EC 2.7.1.71
   Shikimate + ATP -> 3-phosphoshikimate + ADP + H+  (cytosol)
   Genes: CDB87481.1

6. Phosphoenolpyruvate:3-phosphoshikimate 5-O-(1-carboxyvinyl)-transferase, EC 2.5.1.19
   Phosphoenolpyruvate + 3-phosphoshikimate <-> Phosphate + 5-O--1-Carboxyvinyl-3-phosphoshikimate  (cytosol)
   Genes: CDB87484.1

7. 5-O-(1-Carboxyvinyl)-3-phosphoshikimate phosphate-lyase (chorismate-forming), EC 4.2.3.5
   5-O--1-Carboxyvinyl-3-phosphoshikimate -> Phosphate + Chorismate  (cytosol)
   Genes: CDB87483.1

8. Chorismate pyruvatemutase, EC 5.4.99.5
   Chorismate -> Prephenate  (cytosol)
   Genes: CDB87482.1

9. Prephenate:NAD+ oxidoreductase(decarboxylating), EC 1.3.1.12
   Prephenate + NAD -> p-hydroxyphenylpyruvate + NADH + CO2  (cytosol)
   Genes: CDB87486.1 or CDB87484.1

10. Prephenate:NADP+ oxidoreductase(decarboxylating), EC 1.3.1.13
   NADP + Prephenate -> NADPH + CO2 + p-hydroxyphenylpyruvate  (cytosol)
   Genes: CDB87486.1

11. prephenate hydro-lyase (decarboxylating; phenylpyruvate-forming), EC 4.2.1.51, 4.2.1.91
   H+ + Prephenate -> Phenylpyruvate + H2O + CO2  (cytosol)
   Genes: CDB87482.1

Genes: CDB87481.1, CDB87486.1, CDB87484.1, CDB87485.1, CDB87482.1, CDB87483.1, CDB87480.1, CDB87487.1

Subsystem: Phenylalanine, tyrosine and tryptophan biosynthesis